One subsystem of Generic genome-scale metabolic model of Homo sapiens (vttresearch/Comp2GPR), a genome-scale metabolic model of Homo sapiens: 5 reactions and 1 gene.
The model file names no subsystems; reactions are grouped by the subsystem or pathway that their identifiers have in BiGG, VMH, KEGG or MetaCyc, so a group may be only a fragment of its pathway.

1. Mitochondrial Carrier (Mc) Tcdb:2.A.29.7.2
   AKG [cytosol] + isocitrate [mitochondria] ⇌ AKG [mitochondria] + isocitrate [cytosol]
   Genes: SLC25A1
   Evidence: PMID 14598172, 16919238, 17173541, 18406340, 8132483
   MetaNetX MNXR95658

2. Mitochondrial Carrier (Mc) Tcdb:2.A.29.7.2
   AKG [cytosol] + citrate [mitochondria] ⇌ AKG [mitochondria] + citrate [cytosol]
   Genes: SLC25A1
   Evidence: PMID 14598172, 16919238, 17173541, 18406340, 8132483
   MetaNetX MNXR95654

3. Mitochondrial Carrier (Mc) Tcdb:2.A.29.7.2
   isocitrate [mitochondria] + malate [cytosol] ⇌ isocitrate [cytosol] + malate [mitochondria]
   Genes: SLC25A1
   Evidence: PMID 14598172, 16919238, 17173541, 18406340, 8132483
   MetaNetX MNXR101344

4. transport of malate and OAA (cytosol to mitochondria)
   malate [mitochondria] + OAA [cytosol] → malate [cytosol] + OAA [mitochondria]
   MetaNetX MNXR101346

5. Transport of NAD into Mitochondria
   NAD+ [cytosol] ⇌ NAD+ [mitochondria]
   MetaNetX MNXR101900

Subsystem: Transport, mitochondria